AGORA2 Streptococcus sanguinis SK1059: Miscellaneous
Organism: Streptococcus sanguinis SK1059
7 reactions and 12 genes.

- L-arginine + Glyceraldehyde 3-phosphate ⇌ proton + L-N2-(2-Carboxyethyl)arginine + hydrogenphosphate in the cytosol. D-Glyceraldehyde 3-phosphate phosphatase, encoded by HMPREF9396_RS01640 or WP_002897900.1 or HMPREF9396_RS05195 or WP_002895048.1.
- Carbon dioxide + Water ⇌ proton + Bicarbonate in the cytosol. Carboxylic Acid Dissociation (EC 4.2.1.1), encoded by HMPREF9396_RS07875 or WP_002922537.1. MetaNetX MNXR2856.
- 2-Hydroxymethylnaphthalene + Nicotinamide adenine dinucleotide ⇌ 2-Naphthaldehyde + proton + Nicotinamide adenine dinucleotide - reduced in the cytosol. alcohol:NAD+ oxidoreductase, encoded by HMPREF9396_RS08620 or HMPREF9396_RS04570 or HMPREF9396_RS06445 or HMPREF9396_RS09265 or WP_002896393.1.
- 1-Hydroxymethylnaphthalene + Nicotinamide adenine dinucleotide ⇌ 1-Naphthaldehyde + proton + Nicotinamide adenine dinucleotide - reduced in the cytosol. alcohol:NAD+ oxidoreductase, encoded by HMPREF9396_RS09265 or WP_002896393.1 or HMPREF9396_RS06445 or HMPREF9396_RS04570 or HMPREF9396_RS08620.
- Primary alcohol + Nicotinamide adenine dinucleotide ⇌ Aldehyde + proton + Nicotinamide adenine dinucleotide - reduced in the cytosol. primary_alcohol:NAD+ oxidoreductase, encoded by HMPREF9396_RS09265 or WP_002896393.1 or HMPREF9396_RS04570 or HMPREF9396_RS06445 or HMPREF9396_RS08620.
- Hydrogen peroxide + methanol → formaldehyde + 2 Water in the cytosol. Peroxidase (Multiple Substrates) (EC 1.11.1.21, 1.11.1.6, 1.11.1.7), encoded by WP_002924760.1. Rhea 30694; KEGG R00602; MetaNetX MNXR103159.
- Secondary alcohol + Nicotinamide adenine dinucleotide ⇌ proton + Ketone + Nicotinamide adenine dinucleotide - reduced in the cytosol. Secondary_alcohol:NAD+ oxidoreductase, encoded by HMPREF9396_RS09265 or WP_002896393.1 or HMPREF9396_RS04570 or HMPREF9396_RS06445 or HMPREF9396_RS08620.